Pathway: Butanoate metabolism - Burkholderia thailandensis MSMB59
KEGG pathway btv00650
Organism: Burkholderia thailandensis MSMB59 (Prokaryotes > Bacteria > Betaproteobacteria > Burkholderia)
The steps and any description are KEGG's general ones. This genome's genes are matched to them by orthology.
Only part of this genome's gene assignments is listed here.
Class: Metabolism > Carbohydrate metabolism

[Ketone body biosynthesis, acetyl-CoA => acetoacetate/3-hydroxybutyrate/acetone (module M00088, partly present)]
1) Acetyl-CoA <=> Acetoacetyl-CoA. 2 Acetyl-CoA <=> CoA + Acetoacetyl-CoA (R00238, EC 2.3.1.9). Catalysed by acetyl-CoA C-acetyltransferase: BTHA_1977, BTHA_2086, BTHA_89.
2) Acetoacetyl-CoA + Acetyl-CoA => (S)-3-Hydroxy-3-methylglutaryl-CoA. Reaction R01978.
3) (S)-3-Hydroxy-3-methylglutaryl-CoA => Acetoacetate + Acetyl-CoA. (S)-3-Hydroxy-3-methylglutaryl-CoA <=> Acetyl-CoA + Acetoacetate (R01360, EC 4.1.3.4). Catalysed by hydroxymethylglutaryl-CoA lyase: BTHA_119.
4) Acetoacetate <=> (R)-3-Hydroxybutanoate. (R)-3-Hydroxybutanoate + NAD+ <=> Acetoacetate + NADH + H+ (R01361, EC 1.1.1.30). Catalysed by 3-hydroxybutyrate dehydrogenase: BTHA_5075, BTHA_5440.
5) From the product of step 3: Acetoacetate => Acetone. Acetoacetate <=> Acetone + CO2 (R01366, EC 4.1.1.4). Catalysed by acetoacetate decarboxylase: BTHA_5074.

[GABA (gamma-Aminobutyrate) shunt (module M00027, partly present)]
1) L-Glutamate => 4-Aminobutanoate. Reaction R00261.
2) 4-Aminobutanoate <=> Succinate semialdehyde. 4-Aminobutanoate + 2-Oxoglutarate <=> Succinate semialdehyde + L-Glutamate (R01648, EC 2.6.1.19). Catalysed by 4-aminobutyrate aminotransferase: gabT (BTHA_5356).
3) Succinate semialdehyde => Succinate. Succinate semialdehyde + NAD+ + H2O <=> Succinate + NADH + H+ (R00713, EC 1.2.1.16). Catalysed by succinate-semialdehyde dehydrogenase / glutarate-semialdehyde dehydrogenase: gabD (BTHA_5355). Alternatively: Succinate semialdehyde + NADP+ + H2O <=> Succinate + NADPH + H+ (R00714, EC 1.2.1.16, 1.2.1.79). Catalysed by succinate-semialdehyde dehydrogenase / glutarate-semialdehyde dehydrogenase: gabD.

[Further reactions]
  Acetoacetate <=> Acetoacetyl-CoA. Succinyl-CoA + Acetoacetate <=> Succinate + Acetoacetyl-CoA (R00410, EC 2.8.3.5). Catalysed by 3-oxoacid CoA-transferase subunit A: BTHA_2476; 3-oxoacid CoA-transferase subunit B: BTHA_2475.
  Propan-2-ol <=> Acetone. Propan-2-ol + NAD+ <=> Acetone + NADH + H+ (R10703, EC 1.1.1.-). Catalysed by alcohol dehydrogenase: BTHA_3631.
  Succinate <=> Fumarate. Quinone + Succinate <=> Hydroquinone + Fumarate (R02164, EC 1.3.5.1). Catalysed by succinate dehydrogenase flavoprotein subunit: sdhA (BTHA_4431); succinate dehydrogenase iron-sulfur subunit: BTHA_4726; succinate dehydrogenase cytochrome b subunit: sdhC (BTHA_4433); succinate dehydrogenase membrane anchor subunit: sdhD (BTHA_4432).
  (R)-Malate <=> Pyruvate. (R)-Malate + NAD+ <=> Pyruvate + CO2 + NADH + H+ (R00215, EC 1.1.1.83). Catalysed by tartrate dehydrogenase/decarboxylase / D-malate dehydrogenase: BTHA_5081.
  Pyruvate => (S)-2-Acetolactate. (S)-2-Acetolactate + CO2 <=> 2 Pyruvate (R00226, EC 2.2.1.6). Catalysed by acetolactate synthase I/II/III large subunit: BTHA_4595; acetolactate synthase I/III small subunit: ilvN (BTHA_2865).
  Butanal => Butanoyl-CoA. Butanal + CoA + NAD+ <=> Butanoyl-CoA + NADH + H+ (R01172, EC 1.2.1.10). Catalysed by acetaldehyde dehydrogenase: BTHA_4521.
  Crotonoyl-CoA => Butanoyl-CoA. Butanoyl-CoA + NAD+ <=> Crotonoyl-CoA + NADH + H+ (R01171, EC 1.3.1.44). Catalysed by enoyl-[acyl-carrier protein] reductase / trans-2-enoyl-CoA reductase (NAD+): BTHA_2540.
  Crotonoyl-CoA <=> (S)-3-Hydroxybutanoyl-CoA. (S)-3-Hydroxybutanoyl-CoA <=> Crotonoyl-CoA + H2O (R03026, EC 4.2.1.17). Catalysed by enoyl-CoA hydratase: BTHA_881; 3-hydroxyacyl-CoA dehydrogenase / enoyl-CoA hydratase / 3-hydroxybutyryl-CoA epimerase: BTHA_477.
  (S)-3-Hydroxybutanoyl-CoA <=> Acetoacetyl-CoA. (S)-3-Hydroxybutanoyl-CoA + NAD+ <=> Acetoacetyl-CoA + NADH + H+ (R01975, EC 1.1.1.35). Catalysed by 3-hydroxyacyl-CoA dehydrogenase / enoyl-CoA hydratase / 3-hydroxybutyryl-CoA epimerase: BTHA_477; 3-hydroxyacyl-CoA dehydrogenase: BTHA_3417.
  (S)-3-Hydroxybutanoyl-CoA <=> Acetoacetyl-CoA. (S)-3-Hydroxybutanoyl-CoA + NADP+ <=> Acetoacetyl-CoA + NADPH + H+ (R01976, EC 1.1.1.157). Catalysed by 3-hydroxybutyryl-CoA dehydrogenase: BTHA_4748.
  (S)-3-Hydroxybutanoyl-CoA <=> (R)-3-Hydroxybutanoyl-CoA (R03276, EC 5.1.2.3). Catalysed by 3-hydroxyacyl-CoA dehydrogenase / enoyl-CoA hydratase / 3-hydroxybutyryl-CoA epimerase: BTHA_477.
  (R)-3-Hydroxybutanoyl-CoA <=> Acetoacetyl-CoA. (R)-3-Hydroxybutanoyl-CoA + NADP+ <=> Acetoacetyl-CoA + NADPH + H+ (R01977, EC 1.1.1.36). Catalysed by acetoacetyl-CoA reductase: phbB-1 (BTHA_2087), phbB-1 (BTHA_4631).
  (R)-3-Hydroxybutanoyl-CoA <=> Poly-beta-hydroxybutyrate. n (R)-3-Hydroxybutanoyl-CoA <=> Poly-beta-hydroxybutyrate + n CoA (R04254, EC 2.3.1.304). Catalysed by poly[(R)-3-hydroxyalkanoate] polymerase subunit PhaC: phbC (BTHA_2085), BTHA_4671.
  Poly-beta-hydroxybutyrate <=> (R)-3-((R)-3-Hydroxybutanoyloxy)butanoate. Poly-beta-hydroxybutyrate + H2O <=> Poly[(R)-3-hydroxybutanoate]x + (R)-3-((R)-3-Hydroxybutanoyloxy)butanoate (R05118, EC 3.1.1.75). Catalysed by poly(3-hydroxybutyrate) depolymerase: BTHA_2579, phaZ (BTHA_2941).
  (R)-3-((R)-3-Hydroxybutanoyloxy)butanoate <=> (R)-3-Hydroxybutanoate. (R)-3-((R)-3-Hydroxybutanoyloxy)butanoate + H2O <=> 2 (R)-3-Hydroxybutanoate (R00048, EC 3.1.1.22). Catalysed by hydroxybutyrate-dimer hydrolase: phaZ2 (BTHA_1205).
  4-Hydroxybutanoic acid <=> Succinate semialdehyde. 4-Hydroxybutanoic acid + NAD+ <=> Succinate semialdehyde + NADH + H+ (R01644, EC 1.1.1.61). Catalysed by 4-hydroxybutyrate dehydrogenase: BTHA_2523.
  Succinyl-CoA <=> Succinate. Succinyl-CoA + Acetate <=> Acetyl-CoA + Succinate (R10343, EC 2.8.3.18). Catalysed by succinyl-CoA:acetate CoA-transferase: BTHA_5558.
